A KEGG organism pathway
Organism: Ruoffia tabacinasalis (Prokaryotes > Bacteria > Bacilli > Ruoffia)
Derived from the reference map by orthology, which does not show that the pathway is active here.
Only part of this genome's gene assignments is listed here.

[Reaction sequence 1 (genes listed for only part of it)]
1. D-Fructose 6-phosphate => D-Glucosamine 6-phosphate. L-Glutamine + D-Fructose 6-phosphate <=> L-Glutamate + D-Glucosamine 6-phosphate (R00768, EC 2.6.1.16). Catalysed by glutamine---fructose-6-phosphate transaminase (isomerizing): glmS (VQP54_03570).
2. D-Glucosamine 6-phosphate => alpha-D-Glucosamine 1-phosphate. alpha-D-Glucosamine 1-phosphate <=> D-Glucosamine 6-phosphate (R02060, EC 5.4.2.10). Catalysed by phosphoglucosamine mutase: glmM (VQP54_05405).
3. alpha-D-Glucosamine 1-phosphate => N-Acetyl-alpha-D-glucosamine 1-phosphate. Acetyl-CoA + alpha-D-Glucosamine 1-phosphate <=> CoA + N-Acetyl-alpha-D-glucosamine 1-phosphate (R05332, EC 2.3.1.157). Catalysed by bifunctional UDP-N-acetylglucosamine pyrophosphorylase / glucosamine-1-phosphate N-acetyltransferase: glmU (VQP54_05210).
4. N-Acetyl-alpha-D-glucosamine 1-phosphate => UDP-N-acetyl-alpha-D-glucosamine. UTP + N-Acetyl-alpha-D-glucosamine 1-phosphate <=> Diphosphate + UDP-N-acetyl-alpha-D-glucosamine (R00416, EC 2.7.7.23). Catalysed by bifunctional UDP-N-acetylglucosamine pyrophosphorylase / glucosamine-1-phosphate N-acetyltransferase: glmU.
5. UDP-N-acetyl-alpha-D-glucosamine => UDP-N-acetyl-3-(1-carboxyvinyl)-D-glucosamine. Reaction R00660.
6. UDP-N-acetyl-3-(1-carboxyvinyl)-D-glucosamine => UDP-N-acetylmuramate. UDP-N-acetylmuramate + NAD+ <=> UDP-N-acetyl-3-(1-carboxyvinyl)-D-glucosamine + NADH + H+ (R03191, EC 1.3.1.98). Catalysed by UDP-N-acetylmuramate dehydrogenase: murB (VQP54_04315). Alternatively: UDP-N-acetylmuramate + NADP+ <=> UDP-N-acetyl-3-(1-carboxyvinyl)-D-glucosamine + NADPH + H+ (R03192, EC 1.3.1.98). Catalysed by UDP-N-acetylmuramate dehydrogenase: murB.

[Further reactions]
* D-Glucose 1-phosphate => UDP-glucose. UTP + D-Glucose 1-phosphate <=> Diphosphate + UDP-glucose (R00289, EC 2.7.7.9). Catalysed by UTP--glucose-1-phosphate uridylyltransferase: galU (VQP54_03700), galU (VQP54_08735), galU (VQP54_09230).
* alpha-D-Galactose 1-phosphate => UDP-alpha-D-galactose. UDP-glucose + alpha-D-Galactose 1-phosphate <=> D-Glucose 1-phosphate + UDP-alpha-D-galactose (R00955, EC 2.7.7.12). Catalysed by UDPglucose--hexose-1-phosphate uridylyltransferase: galT (VQP54_08485).
* UDP-glucose <=> UDP-alpha-D-galactose (R00291, EC 5.1.3.2). Catalysed by UDP-glucose 4-epimerase: galE (VQP54_03675), galE (VQP54_08490).
* D-Glucose 1-phosphate => ADP-glucose. ATP + D-Glucose 1-phosphate <=> Diphosphate + ADP-glucose (R00948, EC 2.7.7.27). Catalysed by glucose-1-phosphate adenylyltransferase: glgD (VQP54_03370).

Name of this pathway: Biosynthesis of nucleotide sugars - Ruoffia tabacinasalis
KEGG pathway rtf01250
Class: Pathway map

[Modules complete in this genome]
* UDP-Glc biosynthesis, Glc => UDP-Glc (M00549)
* UDP-Gal biosynthesis, Gal => UDP-Gal (M00554)
* UDP-GlcNAc biosynthesis, prokaryotes, Fru-6P => UDP-GlcNAc (M00909)
* UDP-MurNAc biosynthesis, Fru-6P => UDP-MurNAc (M00995)
